GCF_001422545 (apachecolab/GEM-Generation-Pipeline): Metabolite Repair
Organism: an organism or community that the file does not name
8 reactions and 2 genes.
The model file names no subsystems; reactions are grouped by the subsystem or pathway that their identifiers have in BiGG, VMH, KEGG or MetaCyc, so a group may be only a fragment of its pathway.

reaction | equation | compartment | EC | gene rule | PMID
NADHHR: NADH hydratase | H2O + NADH -> (R)-NADHX | cytosol | - | WP_056851723.1 (can also be spontaneous) | -
NADHXE: NADHX epimerase | Adenosine 5'-(3-{5-[(2S)-5-carbamoyl-2-hydroxy-3,4-dihydropyridin-1-yl]-5-deoxy-?-D-ribofuranosyl} dihydrogen diphosphate) <-> (R)-NADHX | cytosol | - | WP_235527411.1 | -
NADHHS: NADH hydratase | H2O + NADH -> Adenosine 5'-(3-{5-[(2S)-5-carbamoyl-2-hydroxy-3,4-dihydropyridin-1-yl]-5-deoxy-?-D-ribofuranosyl} dihydrogen diphosphate) | cytosol | - | WP_056851723.1 (can also be spontaneous) | -
NADHXD: NADHX dehydratase | ADP + Adenosine 5'-(3-{5-[(2S)-5-carbamoyl-2-hydroxy-3,4-dihydropyridin-1-yl]-5-deoxy-?-D-ribofuranosyl} dihydrogen diphosphate) -> AMP + H+ + NADH + Phosphate | cytosol | - | WP_235527411.1 | -
NADPHHR: NADPH hydratase | H2O + NADPH -> (R)-NADPHX | cytosol | - | WP_056851723.1 (can also be spontaneous) | -
NADPHXE: NADPHX epimerase | (R)-NADPHX <-> (S)-NADPHX | cytosol | - | WP_235527411.1 | -
NADPHXD: NADPHX dehydratase | ADP + (S)-NADPHX -> AMP + H+ + NADPH + Phosphate | cytosol | - | WP_235527411.1 | -
NADPHHS: NADPH hydratase | H2O + NADPH -> (S)-NADPHX | cytosol | - | WP_056851723.1 (can also be spontaneous) | -

Genes: WP_056851723.1, WP_235527411.1